# beta-Alanine metabolism - Gordonia sp. JH63
KEGG pathway goj00410
Organism: Gordonia sp. JH63 (Prokaryotes > Bacteria > Actinomycetota > Gordonia)
Genes are placed on KEGG's reference pathway by orthology. The organism may not use every step.
Class: Metabolism > Metabolism of other amino acids

Reactions:
Propanoyl-CoA <=> Propenoyl-CoA. Propanoyl-CoA + Oxygen <=> Propenoyl-CoA + Hydrogen peroxide (R12356, EC 1.3.3.6). Catalysed by acyl-CoA oxidase: GR168_04745.
Propenoyl-CoA <=> 3-Hydroxypropionyl-CoA. 3-Hydroxypropionyl-CoA <=> Propenoyl-CoA + H2O (R03045, EC 4.2.1.17). Catalysed by enoyl-CoA hydratase: GR168_04195, GR168_15775, GR168_19770; 3-hydroxyacyl-CoA dehydrogenase / enoyl-CoA hydratase / 3-hydroxybutyryl-CoA epimerase: GR168_21110.
3-Oxopropanoate => Acetyl-CoA. 3-Oxopropanoate + CoA + NAD+ <=> Acetyl-CoA + CO2 + NADH + H+ (R00705, EC 1.2.1.18, 1.2.1.27). Catalysed by malonate-semialdehyde dehydrogenase (acetylating) / methylmalonate-semialdehyde dehydrogenase: mmsA (GR168_18395).
3-Oxopropanoate => Acetyl-CoA. 3-Oxopropanoate + CoA + NADP+ <=> Acetyl-CoA + CO2 + NADPH + H+ (R00706, EC 1.2.1.18). Catalysed by malonate-semialdehyde dehydrogenase (acetylating) / methylmalonate-semialdehyde dehydrogenase: mmsA.
beta-Alanine <=> 3-Oxopropanoate. beta-Alanine + 2-Oxoglutarate <=> 3-Oxopropanoate + L-Glutamate (R00908, EC 2.6.1.19). Catalysed by 4-aminobutyrate aminotransferase: GR168_19205.
beta-Alanine => Pantothenate. ATP + (R)-Pantoate + beta-Alanine <=> AMP + Diphosphate + Pantothenate (R02473, EC 6.3.2.1). Catalysed by pantoate--beta-alanine ligase: GR168_18875.
L-Aspartate => beta-Alanine. L-Aspartate <=> beta-Alanine + CO2 (R00489, EC 4.1.1.11, 4.1.1.15). Catalysed by aspartate 1-decarboxylase: GR168_18870; glutamate decarboxylase: GR168_02130.
3-Aminopropanal => beta-Alanine. 3-Aminopropanal + NAD+ + H2O <=> beta-Alanine + NADH + H+ (R00904, EC 1.2.1.3). Catalysed by aldehyde dehydrogenase (NAD+): GR168_04440, GR168_07450, GR168_18125.
4-Aminobutyraldehyde => 4-Aminobutanoate. 4-Aminobutyraldehyde + NAD+ + H2O <=> 4-Aminobutanoate + NADH + H+ (R02549, EC 1.2.1.3). Catalysed by aldehyde dehydrogenase (NAD+): GR168_04440, GR168_07450, GR168_18125.
